D-Glutamine and D-glutamate metabolism in an organism or community that the file does not name
Subsystem of bin8.mdl (vicru93/Community-scale-metabolic-modelling-in-AD), a genome-scale metabolic model of an organism or community that the file does not name. It holds 3 reactions and 4 genes.
The model file names no subsystems; reactions are grouped by the subsystem or pathway that their identifiers have in BiGG, VMH, KEGG or MetaCyc, so a group may be only a fragment of its pathway.

1. UDP-N-acetylmuramate:L-alanine ligase (ADP-forming) (rxn02286_c0), EC 6.3.2.8
   ATP + L-Alanine + UDP-MurNAc -> ADP + Phosphate + H+ + UDP-N-acetylmuramoyl-L-alanine  (cytosol)
   Genes: bin8_SPAdes_re-assembly_contigs.fa_assembly.RAST.CDS.1339_mRNA and bin8_SPAdes_re-assembly_contigs.fa_assembly.RAST.CDS.1339
   Rhea 23375, 23373; KEGG R03193; MetaNetX MNXR141984, MNXR138901

2. UDP-N-acetylmuramoyl-L-alanine:D-glutamate ligase(ADP-forming) (rxn02008_c0), EC 6.3.2.9
   ATP + D-Glutamate + UDP-N-acetylmuramoyl-L-alanine -> ADP + Phosphate + H+ + UDP-N-acetylmuramoyl-L-alanyl-D-glutamate  (cytosol)
   Genes: bin8_SPAdes_re-assembly_contigs.fa_assembly.RAST.CDS.552 and bin8_SPAdes_re-assembly_contigs.fa_assembly.RAST.CDS.552_mRNA
   Rhea 16432, 16430; KEGG R02783; MetaNetX MNXR138900, MNXR105038

3. glutamate racemase (rxn00193_c0), EC 5.1.1.3
   L-Glutamate -> D-Glutamate  (cytosol)
   Rhea 12816; KEGG R00260; MetaNetX MNXR100288